Vitamin B6 metabolism in Klebsiella pneumoniae subsp pneumoniae WGLW2
Subsystem of AGORA2 Klebsiella pneumoniae subsp pneumoniae WGLW2, a genome-scale metabolic model of Klebsiella pneumoniae subsp pneumoniae WGLW2, version 2.01. It holds 14 reactions and 22 genes.
Reactions are grouped by the subsystem they have in other AGORA2 strains.

- D-Erythrose 4-phosphate + Water + Nicotinamide adenine dinucleotide <-> 4-Phospho-D-erythronate + 2 proton + Nicotinamide adenine dinucleotide - reduced in the cytoplasm. Erythrose 4-phosphate dehydrogenase (EC 1.2.1.72), encoded by HMPREF1306_RS16165 or HMPREF1306_RS17495 or HMPREF1306_RS06905.
- 4-Phospho-D-erythronate + Nicotinamide adenine dinucleotide <-> proton + Nicotinamide adenine dinucleotide - reduced + 2-Oxo-3-hydroxy-4-phosphobutanoate in the cytoplasm. Erythronate 4-phosphate (4per) dehydrogenase (EC 1.1.1.290), encoded by WP_002913228.1 or HMPREF1306_RS10020.
- L-glutamate + 2-Oxo-3-hydroxy-4-phosphobutanoate <-> 2-Oxoglutarate + O-Phospho-4-hydroxy-L-threonine in the cytoplasm. O-Phospho-4-hydroxy-L-threonine:2-oxoglutarate aminotransferase (EC 2.6.1.52), encoded by HMPREF1306_RS18840.
- Water + O-Phospho-4-hydroxy-L-threonine -> 4-Hydroxy-L-threonine + hydrogenphosphate in the cytoplasm. 4-Hydroxy-L-threonine synthase (EC 4.2.3.1), encoded by WP_002887863.1 or HMPREF1306_RS23710.
- Nicotinamide adenine dinucleotide + O-Phospho-4-hydroxy-L-threonine <-> 2-Amino-3-oxo-4-phosphonooxybutyrate + proton + Nicotinamide adenine dinucleotide - reduced in the cytoplasm. NAD-dependent threonine 4-phosphate dehydrogenase (EC 1.1.1.262), encoded by HMPREF1306_RS23545 or WP_004151623.1 or HMPREF1306_RS15500 or HMPREF1306_RS17865 or WP_004179336.1 or HMPREF1306_RS15500 or WP_004151623.1 or HMPREF1306_RS23545 or WP_004179336.1 or HMPREF1306_RS17865.
- 2-Amino-3-oxo-4-phosphonooxybutyrate + proton -> 3-Amino-2-oxopropyl phosphate + Carbon dioxide in the cytoplasm. 4-hydroxythreonine-4-phosphate dehydrogenase (EC 1.1.1.262), encoded by WP_004179336.1 or HMPREF1306_RS17865 or HMPREF1306_RS15500 or WP_004151623.1 or HMPREF1306_RS23545.
- 3-Amino-2-oxopropyl phosphate + 1-deoxy-D-xylulose 5-phosphate -> 2 Water + proton + Pyridoxine 5-phosphate + hydrogenphosphate in the cytoplasm. pyridoxine 5-phosphate synthase (EC 2.6.99.2), encoded by HMPREF1306_RS09135 or WP_004180923.1.
- O2 + Pyridoxine 5-phosphate -> Hydrogen peroxide + Pyridoxal 5-phosphate in the cytoplasm. Pyridoxine 5-Phosphate Oxidase (EC 1.4.3.5), encoded by HMPREF1306_RS13745 or WP_004196058.1.
- Nicotinamide adenine dinucleotide + Pyridoxine 5-phosphate -> proton + Nicotinamide adenine dinucleotide - reduced + Pyridoxal 5-phosphate in the cytoplasm. pyridoxine 5-phosphate oxidase (anaerboic (EC 1.4.3.5), no gene assigned.
- Nicotinamide adenine dinucleotide + O-Phospho-4-hydroxy-L-threonine <-> 3-Amino-2-oxopropyl phosphate + Carbon dioxide + Nicotinamide adenine dinucleotide - reduced in the cytoplasm. 4-(phosphonooxy)threonine:NAD oxidoreductase, encoded by WP_004151623.1 or HMPREF1306_RS15500 or HMPREF1306_RS23545 or WP_004179336.1 or HMPREF1306_RS17865.
- ATP + Pyridoxamine -> ADP + proton + Pyridoxamine 5-phosphate in the cytoplasm. Pyridoxamine Kinase (EC 2.7.1.35), encoded by HMPREF1306_RS09735 or WP_002907739.1 or HMPREF1306_RS13755 or HMPREF1306_RS23715 or WP_002887853.1.
- Water + O2 + Pyridoxamine 5-phosphate -> Hydrogen peroxide + Ammonium + Pyridoxal 5-phosphate in the cytoplasm. Pyridoxamine 5-Phosphate Oxidase (EC 1.4.3.5), encoded by WP_004196058.1 or HMPREF1306_RS13745.
- ATP + Pyridoxal -> ADP + proton + Pyridoxal 5-phosphate in the cytoplasm. Pyridoxal Kinase (EC 2.7.1.35), encoded by WP_002907739.1 or HMPREF1306_RS13755 or HMPREF1306_RS09735 or HMPREF1306_RS23715 or WP_002887853.1.
- ATP + Pyridoxine -> ADP + proton + Pyridoxine 5-phosphate in the cytoplasm. Pyridoxine Kinase (EC 2.7.1.35), encoded by HMPREF1306_RS09735 or HMPREF1306_RS13755 or WP_002907739.1 or HMPREF1306_RS23715 or WP_002887853.1.

Genes: WP_002887863.1, HMPREF1306_RS23710, WP_004179336.1, HMPREF1306_RS17865, HMPREF1306_RS15500, WP_004151623.1, HMPREF1306_RS23545, HMPREF1306_RS16165, HMPREF1306_RS17495, HMPREF1306_RS06905, HMPREF1306_RS18840, HMPREF1306_RS13745, WP_004196058.1, HMPREF1306_RS09135, WP_004180923.1, WP_002913228.1, HMPREF1306_RS10020, HMPREF1306_RS09735, WP_002907739.1, HMPREF1306_RS13755, HMPREF1306_RS23715, WP_002887853.1